Cardiolipin Biosynthesis CL(a-13:0/18:0/i-20:0/22:0) (SMP0697046)

Organism: Rattus norvegicus
Category: Metabolite Pathway / Metabolic
Propagated by homology from SMP0239698

Summary:
Cardiolipin (CL) is an important component of the inner mitochondrial membrane where it constitutes about 20% of the total lipid composition. It is essential for the optimal function of numerous enzymes that are involved in mitochondrial energy metabolism (Wikipedia). Cardiolipin biosynthesis occurs mainly in the mitochondria, but there also exists an alternative synthesis route for CDP-diacylglycerol that takes place in the endoplasmic reticulum. This second route may supplement this pathway. All membrane-localized enzymes are coloured dark green in the image. First, dihydroxyacetone phosphate (or glycerone phosphate) from glycolysis is used by the cytosolic enzyme glycerol-3-phosphate dehydrogenase [NAD(+)] to synthesize sn-glycerol 3-phosphate. Second, the mitochondrial outer membrane enzyme glycerol-3-phosphate acyltransferase esterifies an acyl-group to the sn-1 position of sn-glycerol 3-phosphate to form 1-acyl-sn-glycerol 3-phosphate (lysophosphatidic acid or LPA). Third, the enzyme 1-acyl-sn-glycerol-3-phosphate acyltransferase converts LPA into phosphatidic acid (PA or 1,2-diacyl-sn-glycerol 3-phosphate) by esterifying an acyl-group to the sn-2 position of the glycerol backbone. PA is then transferred to the inner mitochondrial membrane to continue cardiolipin synthesis. Fourth, magnesium-dependent phosphatidate cytidylyltransferase catalyzes the conversion of PA into CDP-diacylglycerol. Fifth, CDP-diacylglycerol--glycerol-3-phosphate 3-phosphatidyltransferase synthesizes phosphatidylglycerophosphate (PGP). Sixth, phosphatidylglycerophosphatase and protein-tyrosine phosphatase dephosphorylates PGP to form phosphatidylglycerol (PG). Last, cardiolipin synthase catalyzes the synthesis of cardiolipin by transferring a phosphatidyl group from a second CDP-diacylglycerol to PG. It requires a divalent metal cation cofactor.

References:
PMID 15057822, PMID 22673903, PMID 15489334, PMID 15632090